One subsystem of Quek2008 - Genome-scale metabolic network of Mus musculus (ankueken/concordant_complexes), a genome-scale metabolic model of an organism or community that the file does not name: 4 reactions.
The model file names no subsystems; reactions are grouped by the subsystem or pathway that their identifiers have in BiGG, VMH, KEGG or MetaCyc, so a group may be only a fragment of its pathway.

1. Donor:hydrogen-peroxide oxidoreductase
   Coniferyl alcohol → Guaiacyl lignin  (cytosol)

2. Donor:hydrogen-peroxide oxidoreductase
   Sinapyl alcohol → Syringyl lignin  (cytosol)

3. Donor:hydrogen-peroxide oxidoreductase
   4-Coumaryl alcohol → p-Hydroxyphenyl lignin  (cytosol)

4. donor:hydrogen-peroxide oxidoreductase
   5-Hydroxyconiferyl alcohol → 5-Hydroxy-guaiacyl lignin  (cytosol)

Subsystem: Phenylpropanoid biosynthesis